Lysine biosynthesis in Ruminococcus sp. 37 24 & sp. 2789STDY5834934 (metagenomic species pangenome msp_0286)
Subsystem of Gut microbiome atlas model msp_0286, a genome-scale metabolic model of Ruminococcus sp. 37 24 & sp. 2789STDY5834934 (metagenomic species pangenome msp_0286). It holds 17 reactions.
The model file names no subsystems; reactions are grouped by the subsystem or pathway that their identifiers have in BiGG, VMH, KEGG or MetaCyc, so a group may be only a fragment of its pathway.

- H2O + N-acetyl-LL-2,6-diaminopimelate => Acetate + LL-2,6-Diaminopimelate in the cytosol. N6-Acetyl-LL-2,6-diaminoheptanedioate amidohydrolase (EC 3.5.1.47), no gene assigned.
- H2O + N-Succinyl-L-2,6-diaminopimelate <=> Succinate + LL-2,6-Diaminopimelate in the cytosol. N-Succinyl-LL-2,6-diaminoheptanedioate amidohydrolase (EC 3.5.1.18), no gene assigned.
- LL-2,6-Diaminopimelate <=> meso-2,6-Diaminopimelate in the cytosol. LL-2,6-Diaminoheptanedioate 2-epimerase (EC 5.1.1.7), no gene assigned.
- H+ + meso-2,6-Diaminopimelate => CO2 + L-Lysine in the cytosol. meso-2,6-Diaminoheptanedioate carboxy-lyase (EC 4.1.1.20), no gene assigned.
- NADH + 2-Oxoglutarate + L-Lysine + H+ => H2O + NAD + Saccharopine in the cytosol. N6-(L-1,3-Dicarboxypropyl)-L-lysine:NAD+ oxidoreductase (EC 1.5.1.7), no gene assigned.
- ATP + meso-2,6-Diaminopimelate + UDP-N-acetylmuramoyl-L-alanyl-D-glutamate => ADP + Phosphate + H+ + UDP-N-acetylmuramoyl-L-alanyl-D-gamma-glutamyl-meso-2-6-diaminopimelate in the cytosol. UDP-N-acetylmuramoyl-L-alanyl-D-glutamate:meso-2,6- (EC 6.3.2.13), no gene assigned.
- ATP + Ala-Ala + UDP-N-acetylmuramoyl-L-alanyl-D-gamma-glutamyl-meso-2-6-diaminopimelate => ADP + Phosphate + H+ + UDP-N-acetylmuramoyl-L-alanyl-D-glutamyl-6-carboxy-L-lysyl-D-alanyl- D-alanine in the cytosol. UDP-N-acetylmuramoyl-L-alanyl-D-glutamyl-meso-2,6- (EC 6.3.2.10, 6.3.2.15), no gene assigned.
- 2-Oxoglutarate + LL-2,6-Diaminopimelate => H2O + L-Glutamate + H+ + tetrahydrodipicolinate in the cytosol. LL-2,6-diaminoheptanedioate:2-oxoglutarate aminotransferase (EC 2.6.1.83), no gene assigned.
- 2-Oxoglutarate + L-2-Aminoadipate <=> L-Glutamate + 2-Oxoadipate in the cytosol. L-2-Aminoadipate:2-oxoglutarate aminotransferase (EC 2.6.1.39), no gene assigned.
- 2-Oxoglutarate + N-acetyl-LL-2,6-diaminopimelate <=> L-Glutamate + L-2-Acetamido-6-oxopimelate in the cytosol. Acetyl-L,L-diaminopimelate aminotransferase (EC 2.6.1.-), no gene assigned.
- 2-Oxoglutarate + N-Succinyl-L-2,6-diaminopimelate <=> L-Glutamate + N-Succinyl-L-2-amino-6-oxopimelate in the cytosol. N-Succinyl-L-2,6-diaminoheptanedioate:2-ocoglytarate (EC 2.6.1.17), no gene assigned.
- H2O + Acetyl-CoA + tetrahydrodipicolinate <=> CoA + L-2-Acetamido-6-oxopimelate in the cytosol. Acetyl-CoA:L-2,3,4,5-tetrahydrodipicolinate N2-acetyltransferase (EC 2.3.1.89), no gene assigned.
- NAD + tetrahydrodipicolinate <=> NADH + H+ + Dihydrodipicolinate in the cytosol. 2,3,4,5-Tetrahydrodipicolinate:NAD+ oxidoreductase (EC 1.3.1.26), no gene assigned.
- NADP + tetrahydrodipicolinate <=> NADPH + H+ + Dihydrodipicolinate in the cytosol. 2,3,4,5-Tetrahydrodipicolinate:NADP+ oxidoreductase (EC 1.3.1.26), no gene assigned.
- PPi + alpha-Aminoadipoyl-C6-AMP => ATP + H+ + L-2-Aminoadipate in the cytosol. L-2-Aminoadipate-6-semialdehyde:NAD(P)+ 6-oxidoreductase (EC 1.2.1.31), no gene assigned.
- NADPH + 2 H+ + Aminoadip.-S <=> NADP + 2-Aminoadipate 6-semialdehyde + Holo-Lys2 in the cytosol. L-2-Aminoadipate-6-semialdehyde:NAD(P)+ 6-oxidoreductase (EC 1.2.1.31), no gene assigned.
- alpha-Aminoadipoyl-C6-AMP + Holo-Lys2 => AMP + H+ + Aminoadip.-S in the cytosol. L-2-Aminoadipate-6-semialdehyde:NAD(P)+ 6-oxidoreductase (EC 1.2.1.31), no gene assigned.